Pathway: Carbon metabolism - Halichoeres trimaculatus (threespot wrasse)
KEGG pathway htc01200
Organism: Halichoeres trimaculatus (threespot wrasse) (Eukaryotes > Animals > Fishes > other Teleostei)
The steps and any description are KEGG's general ones. This genome's genes are matched to them by orthology.
Only part of this genome's gene assignments is listed here.
Class: Pathway map

Glycolysis (Embden-Meyerhof pathway), glucose => pyruvate (module M00001, complete in this genome):
(1) alpha-D-Glucose => alpha-D-Glucose 6-phosphate. ATP + alpha-D-Glucose <=> ADP + alpha-D-Glucose 6-phosphate (R01786, EC 2.7.1.2). Catalysed by glucokinase: gck (141790498). Alternatively: alpha-D-Glucose + ADP <=> alpha-D-Glucose 6-phosphate + AMP (R09085, EC 2.7.1.147). Catalysed by ADP-dependent glucokinase: adpgk2 (141787366), adpgk (141796501).
(2) alpha-D-Glucose 6-phosphate <=> D-Fructose 6-phosphate (R13199, EC 5.3.1.9). Catalysed by glucose-6-phosphate isomerase: gpib (141787773), gpia (141796690).
(3) D-Fructose 6-phosphate => D-Fructose 1,6-bisphosphate. ATP + D-Fructose 6-phosphate <=> ADP + D-Fructose 1,6-bisphosphate (R00756, EC 2.7.1.11). Catalysed by 6-phosphofructokinase 1: pfkmb (141787147), pfkma (141798910), 141803961, pfkpa (141807192), pfkla (141808011).
(4) D-Fructose 1,6-bisphosphate <=> Glycerone phosphate + D-Glyceraldehyde 3-phosphate (R01068, EC 4.1.2.13). Catalysed by fructose-bisphosphate aldolase, class I: 141785020, aldocb (141791531), aldob (141793216), 141797714.
(5) Glycerone phosphate <=> D-Glyceraldehyde 3-phosphate. D-Glyceraldehyde 3-phosphate <=> Glycerone phosphate (R01015, EC 5.3.1.1). Catalysed by triosephosphate isomerase (TIM): tpi1b (141800733), tpi1a (141803590).
(6) D-Glyceraldehyde 3-phosphate <=> 3-Phospho-D-glyceroyl phosphate. D-Glyceraldehyde 3-phosphate + Orthophosphate + NAD+ <=> 3-Phospho-D-glyceroyl phosphate + NADH + H+ (R01061, EC 1.2.1.12). Catalysed by glyceraldehyde 3-phosphate dehydrogenase (phosphorylating): gapdh (141801030), 141802896.
(7) 3-Phospho-D-glyceroyl phosphate <=> 3-Phospho-D-glycerate. ATP + 3-Phospho-D-glycerate <=> ADP + 3-Phospho-D-glyceroyl phosphate (R01512, EC 2.7.2.3). Catalysed by phosphoglycerate kinase: pgk1 (141792132).
(8) 3-Phospho-D-glycerate <=> 2-Phospho-D-glycerate. 2-Phospho-D-glycerate <=> 3-Phospho-D-glycerate (R01518, EC 5.4.2.11). Catalysed by 2,3-bisphosphoglycerate-dependent phosphoglycerate mutase: pgam1b (141787227), 141795595, pgam2 (141805523).
(9) 2-Phospho-D-glycerate <=> Phosphoenolpyruvate. 2-Phospho-D-glycerate <=> Phosphoenolpyruvate + H2O (R00658, EC 4.2.1.11). Catalysed by enolase 1/2/3: eno1b (141796168), eno1a (141799284), 141801152, 141802809, eno3 (141811111).
(10) Phosphoenolpyruvate => Pyruvate. ATP + Pyruvate <=> ADP + Phosphoenolpyruvate (R00200, EC 2.7.1.40). Catalysed by pyruvate kinase: pkma (141787438), pkmb (141796439), pklr (141800408).

Citrate cycle (TCA cycle, Krebs cycle) (module M00009, complete in this genome):
(1) Acetyl-CoA + Oxaloacetate <=> Citrate. Citrate + CoA <=> Acetyl-CoA + H2O + Oxaloacetate (R00351, EC 2.3.3.1). Catalysed by citrate synthase: cs (141799624).
(2) Citrate => Isocitrate. Citrate <=> cis-Aconitate + H2O (R01325, EC 4.2.1.3). Catalysed by aconitate hydratase: aco1 (141784373), aco2 (141785180), 141809485. Then: Isocitrate <=> cis-Aconitate + H2O (R01900, EC 4.2.1.3). Catalysed by aconitate hydratase: aco1, aco2, 141809485. Alternatively: Citrate <=> Isocitrate (R01324, EC 4.2.1.3). Catalysed by aconitate hydratase: aco1, aco2, 141809485.
(3) Isocitrate => 2-Oxoglutarate. Isocitrate + NADP+ <=> Oxalosuccinate + NADPH + H+ (R01899, EC 1.1.1.42). Catalysed by isocitrate dehydrogenase: 141788228, idh2 (141796833), idh1 (141808251). Then: Oxalosuccinate <=> 2-Oxoglutarate + CO2 (R00268, EC 1.1.1.42). Catalysed by isocitrate dehydrogenase: 141788228, idh2, idh1. Alternatively: Isocitrate + NADP+ <=> 2-Oxoglutarate + CO2 + NADPH + H+ (R00267, EC 1.1.1.42). Catalysed by isocitrate dehydrogenase: 141788228, idh2, idh1. Alternatively: Isocitrate + NAD+ <=> 2-Oxoglutarate + CO2 + NADH + H+ (R00709, EC 1.1.1.41). Catalysed by isocitrate dehydrogenase (NAD+): 141787719, idh3b (141795247), idh3a (141796335), 141798942, idh3g (141798966).
(4) 2-Oxoglutarate + Enzyme N6-(lipoyl)lysine => [Dihydrolipoyllysine-residue succinyltransferase] S-succinyldihydrolipoyllysine. 2-Oxoglutarate + Thiamin diphosphate <=> 3-Carboxy-1-hydroxypropyl-ThPP + CO2 (R00621, EC 1.2.4.2). Catalysed by 2-oxoglutarate dehydrogenase E1 component: 141790089, ogdhl (141795106), ogdhb (141805346). Then: 3-Carboxy-1-hydroxypropyl-ThPP + Enzyme N6-(lipoyl)lysine <=> [Dihydrolipoyllysine-residue succinyltransferase] S-succinyldihydrolipoyllysine + Thiamin diphosphate (R03316, EC 1.2.4.2). Catalysed by 2-oxoglutarate dehydrogenase E1 component: 141790089, ogdhl, ogdhb. Alternatively: 2-Oxoglutarate + Enzyme N6-(lipoyl)lysine <=> [Dihydrolipoyllysine-residue succinyltransferase] S-succinyldihydrolipoyllysine + CO2 (R01700, EC 1.2.4.2). Catalysed by 2-oxoglutarate dehydrogenase E1 component: 141790089, ogdhl, ogdhb.
(5) [Dihydrolipoyllysine-residue succinyltransferase] S-succinyldihydrolipoyllysine => Succinyl-CoA + Enzyme N6-(dihydrolipoyl)lysine. Succinyl-CoA + Enzyme N6-(dihydrolipoyl)lysine <=> CoA + [Dihydrolipoyllysine-residue succinyltransferase] S-succinyldihydrolipoyllysine (R02570, EC 2.3.1.61). Catalysed by 2-oxoglutarate dehydrogenase E2 component (dihydrolipoamide succinyltransferase): 141801494, dlst (141807056).
(6) Enzyme N6-(dihydrolipoyl)lysine => Enzyme N6-(lipoyl)lysine. Enzyme N6-(dihydrolipoyl)lysine + NAD+ <=> Enzyme N6-(lipoyl)lysine + NADH + H+ (R07618, EC 1.8.1.4). Catalysed by dihydrolipoyl dehydrogenase: dld (141796592).
(7) Succinyl-CoA <=> Succinate. GTP + Succinate + CoA <=> GDP + Orthophosphate + Succinyl-CoA (R00432, EC 6.2.1.4). Catalysed by succinyl-CoA synthetase alpha subunit: suclg1 (141787174); succinyl-CoA synthetase beta subunit: suclg2 (141798734), sucla2 (141808716). Alternatively: ITP + Succinate + CoA <=> IDP + Orthophosphate + Succinyl-CoA (R00727, EC 6.2.1.4). Catalysed by succinyl-CoA synthetase alpha subunit: suclg1; succinyl-CoA synthetase beta subunit: suclg2, sucla2.
(8) Succinate <=> Fumarate. Quinone + Succinate <=> Hydroquinone + Fumarate (R02164, EC 1.3.5.1). Catalysed by succinate dehydrogenase (ubiquinone) flavoprotein subunit: sdha (141800326); succinate dehydrogenase (ubiquinone) iron-sulfur subunit: sdhb (141796915), 141799458; succinate dehydrogenase (ubiquinone) cytochrome b560 subunit: sdhc (141804441); succinate dehydrogenase (ubiquinone) membrane anchor subunit: sdhdb (141798191).
(9) Fumarate <=> (S)-Malate. (S)-Malate <=> Fumarate + H2O (R01082, EC 4.2.1.2). Catalysed by fumarate hydratase, class II: fh (141789164).
(10) (S)-Malate <=> Oxaloacetate. (S)-Malate + NAD+ <=> Oxaloacetate + NADH + H+ (R00342, EC 1.1.1.37). Catalysed by malate dehydrogenase: mdh1ab (141795141), 141809385; malate dehydrogenase: mdh2 (141800737).

Pentose phosphate pathway, oxidative phase, glucose-6P => ribulose-5P (module M00006, complete in this genome):
(1) beta-D-Glucose 6-phosphate => D-Glucono-1,5-lactone 6-phosphate. beta-D-Glucose 6-phosphate + NADP+ <=> D-Glucono-1,5-lactone 6-phosphate + NADPH + H+ (R02736, EC 1.1.1.363, 1.1.1.49). Catalysed by hexose-6-phosphate dehydrogenase: h6pd (141807772).
(2) D-Glucono-1,5-lactone 6-phosphate => 6-Phospho-D-gluconate. D-Glucono-1,5-lactone 6-phosphate + H2O <=> 6-Phospho-D-gluconate (R02035, EC 3.1.1.31). Catalysed by 6-phosphogluconolactonase: pgls (141810109); hexose-6-phosphate dehydrogenase: h6pd.
(3) 6-Phospho-D-gluconate => D-Ribulose 5-phosphate. 6-Phospho-D-gluconate + NADP+ <=> D-Ribulose 5-phosphate + CO2 + NADPH + H+ (R01528, EC 1.1.1.44). Catalysed by 6-phosphogluconate dehydrogenase: pgd (141799001). Alternatively: 6-Phospho-D-gluconate + NAD+ <=> D-Ribulose 5-phosphate + CO2 + NADH + H+ (R10221, EC 1.1.1.343). Catalysed by 6-phosphogluconate dehydrogenase: pgd.

Glycine cleavage system (module M00621, complete in this genome):
(1) Glycine + Lipoylprotein <=> [Protein]-S8-aminomethyldihydrolipoyllysine + CO2 (R03425, EC 1.4.4.2). Catalysed by glycine cleavage system P protein (glycine dehydrogenase): gldc (141790998).
(2) [Protein]-S8-aminomethyldihydrolipoyllysine + Tetrahydrofolate <=> Dihydrolipoylprotein + 5,10-Methylenetetrahydrofolate + Ammonia (R04125, EC 2.1.2.10). Catalysed by glycine cleavage system T protein (aminomethyltransferase): amt (141799408).
(3) Dihydrolipoylprotein => Lipoylprotein. Dihydrolipoylprotein + NAD+ <=> Lipoylprotein + NADH + H+ (R03815, EC 1.8.1.4). Catalysed by dihydrolipoyl dehydrogenase: dld.
(4) From the substrate of step 2: Glycine + Tetrahydrofolate => Ammonia + 5,10-Methylenetetrahydrofolate. Glycine + Tetrahydrofolate + NAD+ <=> 5,10-Methylenetetrahydrofolate + Ammonia + CO2 + NADH + H+ (R01221, EC 1.4.1.27). Catalysed by glycine cleavage system P protein (glycine dehydrogenase): gldc; dihydrolipoyl dehydrogenase: dld; glycine cleavage system T protein (aminomethyltransferase): amt; glycine cleavage system H protein: gcshb (141788026), 141796011.

Serine biosynthesis, glycerate-3P => serine (module M00020, complete in this genome):
(1) 3-Phospho-D-glycerate => 3-Phosphonooxypyruvate. 3-Phospho-D-glycerate + NAD+ <=> 3-Phosphonooxypyruvate + NADH + H+ (R01513, EC 1.1.1.95). Catalysed by D-3-phosphoglycerate dehydrogenase / 2-oxoglutarate reductase: phgdh (141808347).
(2) 3-Phosphonooxypyruvate => O-Phospho-L-serine. O-Phospho-L-serine + 2-Oxoglutarate <=> 3-Phosphonooxypyruvate + L-Glutamate (R04173, EC 2.6.1.52). Catalysed by phosphoserine aminotransferase: psat1 (141790550).
(3) O-Phospho-L-serine => L-Serine. O-Phospho-L-serine + H2O <=> L-Serine + Orthophosphate (R00582, EC 3.1.3.3). Catalysed by phosphoserine phosphatase: psph (141798352).

Pentose phosphate pathway, non-oxidative phase, fructose-6P => ribose-5P (module M00007, complete in this genome):
(1) D-Fructose 6-phosphate + D-Glyceraldehyde 3-phosphate <=> D-Erythrose 4-phosphate + D-Xylulose 5-phosphate. Reaction R01067.
(2) D-Erythrose 4-phosphate + D-Fructose 6-phosphate <=> Sedoheptulose 7-phosphate + D-Glyceraldehyde 3-phosphate. Sedoheptulose 7-phosphate + D-Glyceraldehyde 3-phosphate <=> D-Erythrose 4-phosphate + D-Fructose 6-phosphate (R08575, EC 2.2.1.2). Catalysed by transaldolase: taldo1 (141787848).
(3) Sedoheptulose 7-phosphate + D-Glyceraldehyde 3-phosphate <=> D-Ribose 5-phosphate + D-Xylulose 5-phosphate. Reaction R01641.
(4) D-Xylulose 5-phosphate <=> D-Ribulose 5-phosphate. D-Ribulose 5-phosphate <=> D-Xylulose 5-phosphate (R01529, EC 5.1.3.1). Catalysed by ribulose-phosphate 3-epimerase: rpe (141808368).
(5) D-Ribulose 5-phosphate <=> D-Ribose 5-phosphate. D-Ribose 5-phosphate <=> D-Ribulose 5-phosphate (R01056, EC 5.3.1.6). Catalysed by ribose 5-phosphate isomerase A: rpia (141807045).

Photorespiration (module M00532, partly present):
(1) D-Ribulose 1,5-bisphosphate => 2-Phosphoglycolate + 3-Phospho-D-glycerate. Reaction R03140.
(2) 2-Phosphoglycolate => Glycolate. 2-Phosphoglycolate + H2O <=> Glycolate + Orthophosphate (R01334, EC 3.1.3.18). Catalysed by phosphoglycolate phosphatase: pgp (141784715).
(3) Glycolate + Oxygen <=> Glyoxylate + Hydrogen peroxide (R00475, EC 1.1.3.15). Catalysed by (S)-2-hydroxy-acid oxidase: hao2 (141807931), hao1 (141809389).
(4) Hydrogen peroxide => Oxygen. 2 Hydrogen peroxide <=> Oxygen + 2 H2O (R00009, EC 1.11.1.6). Catalysed by catalase: cat (141796569).
(5) From the product of step 3: Glyoxylate + L-Glutamate => 2-Oxoglutarate + Glycine. Glycine + 2-Oxoglutarate <=> Glyoxylate + L-Glutamate (R00372, EC 2.6.1.44). Catalysed by alanine-glyoxylate transaminase / serine-glyoxylate transaminase / serine-pyruvate transaminase: agxta (141789340), agxtb (141804799).
- Alternative to step 5: Glyoxylate => Glycine. L-Alanine + Glyoxylate <=> Pyruvate + Glycine (R00369, EC 2.6.1.44). Catalysed by alanine-glyoxylate transaminase / serine-glyoxylate transaminase / serine-pyruvate transaminase: agxta, agxtb.
(6) Glycine => L-Serine. Reaction R00945.
(7) L-Serine + Glyoxylate <=> Hydroxypyruvate + Glycine (R00588, EC 2.6.1.45). Catalysed by alanine-glyoxylate transaminase / serine-glyoxylate transaminase / serine-pyruvate transaminase: agxta, agxtb.
(8) Hydroxypyruvate => D-Glycerate. Reaction R01388 or R01392.
(9) D-Glycerate => 3-Phospho-D-glycerate. Reaction R01514.
(10) From the product of step 7: Glycine => Ammonia. Reaction R01221 (gldc, dld, amt, gcshb, 141796011), as in step 4 of module M00621.

Malonate semialdehyde pathway, propanoyl-CoA => acetyl-CoA (module M00013, partly present):
(1) Propanoyl-CoA => Propenoyl-CoA. Electron-transferring flavoprotein + Propanoyl-CoA <=> Reduced electron-transferring flavoprotein + Propenoyl-CoA (R04432, EC 1.3.8.1). Catalysed by butyryl-CoA dehydrogenase: acads (141805023). Alternatively: Propanoyl-CoA + Oxygen <=> Propenoyl-CoA + Hydrogen peroxide (R12356, EC 1.3.3.6). Catalysed by acyl-CoA oxidase: acox1 (141803278), 141805751, acox3 (141811169).
(2) Propenoyl-CoA => 3-Hydroxypropionyl-CoA. 3-Hydroxypropionyl-CoA <=> Propenoyl-CoA + H2O (R03045, EC 4.2.1.17). Catalysed by enoyl-CoA hydratase: echs1 (141795073).
(3) 3-Hydroxypropionyl-CoA => 3-Hydroxypropanoate. 3-Hydroxypropanoate + CoA <=> 3-Hydroxypropionyl-CoA + H2O (R03158, EC 3.1.2.4). Catalysed by 3-hydroxyisobutyryl-CoA hydrolase: hibch (141807960).
(4) 3-Hydroxypropanoate => 3-Oxopropanoate. Reaction R01608.
(5) 3-Oxopropanoate => Acetyl-CoA. 3-Oxopropanoate + CoA + NAD+ <=> Acetyl-CoA + CO2 + NADH + H+ (R00705, EC 1.2.1.18, 1.2.1.27). Catalysed by malonate-semialdehyde dehydrogenase (acetylating) / methylmalonate-semialdehyde dehydrogenase: 141801848, aldh6a1 (141806384). Alternatively: 3-Oxopropanoate + CoA + NADP+ <=> Acetyl-CoA + CO2 + NADPH + H+ (R00706, EC 1.2.1.18). Catalysed by malonate-semialdehyde dehydrogenase (acetylating) / methylmalonate-semialdehyde dehydrogenase: 141801848, aldh6a1.

Propanoyl-CoA metabolism, propanoyl-CoA => succinyl-CoA (module M00741, partly present):
(1) Propanoyl-CoA => (S)-Methylmalonyl-CoA. ATP + Propanoyl-CoA + HCO3- <=> ADP + Orthophosphate + (S)-Methylmalonyl-CoA (R01859, EC 6.4.1.3). Catalysed by propionyl-CoA carboxylase alpha subunit: pcca (141795214); propionyl-CoA carboxylase beta subunit: pccb (141806328).
(2) (S)-Methylmalonyl-CoA => (R)-Methylmalonyl-CoA. Reaction R02765.
(3) (R)-Methylmalonyl-CoA <=> Succinyl-CoA (R00833, EC 5.4.99.2). Catalysed by methylmalonyl-CoA mutase: mmut (141801803).

Further reactions:
- Crotonoyl-CoA <=> (S)-3-Hydroxybutanoyl-CoA. (S)-3-Hydroxybutanoyl-CoA <=> Crotonoyl-CoA + H2O (R03026, EC 4.2.1.17). Catalysed by enoyl-CoA hydratase: echs1.
- Acetoacetyl-CoA <=> Acetyl-CoA. 2 Acetyl-CoA <=> CoA + Acetoacetyl-CoA (R00238, EC 2.3.1.9). Catalysed by acetyl-CoA C-acetyltransferase: acat1 (141791311), acat2 (141801852).
- D-Erythrose 4-phosphate + Glycerone phosphate => Sedoheptulose 1,7-bisphosphate. Sedoheptulose 1,7-bisphosphate <=> Glycerone phosphate + D-Erythrose 4-phosphate (R01829, EC 4.1.2.13). Catalysed by fructose-bisphosphate aldolase, class I: 141785020, aldocb, aldob, 141797714.
- Pyruvate => Oxaloacetate. ATP + Pyruvate + HCO3- <=> ADP + Orthophosphate + Oxaloacetate (R00344, EC 6.4.1.1). Catalysed by pyruvate carboxylase: pcxb (141811295).
- D-Glycerate => 2-Phospho-D-glycerate. D-Glycerate + ATP <=> 2-Phospho-D-glycerate + ADP (R08572, EC 2.7.1.165). Catalysed by glycerate 2-kinase: glyctk (141810145).
- Oxaloacetate <=> L-Aspartate. L-Aspartate + 2-Oxoglutarate <=> Oxaloacetate + L-Glutamate (R00355, EC 2.6.1.1). Catalysed by aspartate aminotransferase, cytoplasmic: 141785142, got1l1 (141790683), got1 (141794987); aspartate aminotransferase, mitochondrial: got2b (141787778).
- (S)-Malate <=> Pyruvate. (S)-Malate + NAD+ <=> Pyruvate + CO2 + NADH + H+ (R00214, EC 1.1.1.38). Catalysed by malate dehydrogenase (oxaloacetate-decarboxylating): me2 (141790532).
- Acetate => Acetyl-CoA. ATP + Acetate + CoA <=> AMP + Diphosphate + Acetyl-CoA (R00235, EC 6.2.1.1). Catalysed by acetyl-CoA synthetase: 141794799, acss2 (141799301), 141801761, acss2l (141804309).
- Glycerone => Glycerone phosphate. ATP + Glycerone <=> ADP + Glycerone phosphate (R01011, EC 2.7.1.29). Catalysed by triose/dihydroxyacetone kinase / FAD-AMP lyase (cyclizing): tkfc (141811175).
- (S)-Malate <=> Pyruvate + CO2. (S)-Malate + NADP+ <=> Pyruvate + CO2 + NADPH + H+ (R00216, EC 1.1.1.40). Catalysed by malate dehydrogenase (oxaloacetate-decarboxylating)(NADP+): me1 (141800823), me3 (141808803).
- D-Ribose 5-phosphate <=> 5-Phospho-alpha-D-ribose 1-diphosphate. ATP + D-Ribose 5-phosphate <=> AMP + 5-Phospho-alpha-D-ribose 1-diphosphate (R01049, EC 2.7.6.1). Catalysed by ribose-phosphate pyrophosphokinase: 141786132, prps1b (141793012).
- 2-Oxoglutarate <=> L-Glutamate. L-Glutamate + NADP+ + H2O <=> 2-Oxoglutarate + Ammonia + NADPH + H+ (R00248, EC 1.4.1.3). Catalysed by glutamate dehydrogenase (NAD(P)+): glud1b (141785068), 141794769.
- Pyruvate => Acetyl-CoA. Pyruvate + CoA + NAD+ <=> Acetyl-CoA + CO2 + NADH + H+ (R00209, EC 1.2.1.104). Catalysed by pyruvate dehydrogenase E1 component subunit alpha: pdha1a (141792106), 141807513; pyruvate dehydrogenase E1 component subunit beta: pdhb (141798920); dihydrolipoyl dehydrogenase: dld; pyruvate dehydrogenase E2 component (dihydrolipoyllysine-residue acetyltransferase): dlat (141791433).
- Butanoyl-CoA => Crotonoyl-CoA. Butanoyl-CoA + FAD <=> FADH2 + Crotonoyl-CoA (R01175, EC 1.3.3.6, 1.3.8.1). Catalysed by acyl-CoA oxidase: acox1, 141805751, acox3; butyryl-CoA dehydrogenase: acads.
- 2-Oxoglutarate => Succinyl-CoA. 2-Oxoglutarate + CoA + NAD+ <=> Succinyl-CoA + CO2 + NADH + H+ (R08549, EC 1.2.1.105). Catalysed by 2-oxoglutarate dehydrogenase E1 component: 141790089, ogdhl, ogdhb; dihydrolipoyl dehydrogenase: dld; 2-oxoglutarate dehydrogenase E2 component (dihydrolipoamide succinyltransferase): 141801494, dlst.
- alpha-D-Glucose 6-phosphate <=> beta-D-Fructose 6-phosphate (R02740, EC 5.3.1.9). Catalysed by glucose-6-phosphate isomerase: gpib, gpia.
- L-Serine => Ammonia + Pyruvate. L-Serine <=> Pyruvate + Ammonia (R00220, EC 4.3.1.17, 4.3.1.19). Catalysed by threonine dehydratase: 141795580; L-serine/L-threonine ammonia-lyase: 141790812, sdsl (141806334).
- Ammonia => Carbamoyl phosphate. 2 ATP + Ammonia + CO2 + H2O <=> 2 ADP + Orthophosphate + Carbamoyl phosphate (R00149, EC 6.3.4.16). Catalysed by carbamoyl-phosphate synthase (ammonia): cps1 (141808080).
- D-Gluconic acid => 6-Phospho-D-gluconate. ATP + D-Gluconic acid <=> ADP + 6-Phospho-D-gluconate (R01737, EC 2.7.1.12). Catalysed by gluconokinase: 141789898.
- Formaldehyde => Formate. S-Formylglutathione + H2O <=> Formate + Glutathione (R00527, EC 3.1.2.12). Catalysed by S-formylglutathione hydrolase: esd (141808443).
- Formaldehyde => Formate. S-(Hydroxymethyl)glutathione + NAD+ <=> S-Formylglutathione + NADH + H+ (R06983, EC 1.1.1.284). Catalysed by S-(hydroxymethyl)glutathione dehydrogenase / alcohol dehydrogenase: 141806379.
- D-Glucono-1,5-lactone => D-Gluconic acid. D-Glucono-1,5-lactone + H2O <=> D-Gluconic acid (R01519, EC 3.1.1.17). Catalysed by gluconolactonase: rgn (141785876).

Modules complete in this genome:
- Serine biosynthesis, glycerate-3P => serine (M00020)
- Citrate cycle, first carbon oxidation, oxaloacetate => 2-oxoglutarate (M00010)
- Citrate cycle, second carbon oxidation, 2-oxoglutarate => oxaloacetate (M00011)
- Glycolysis, core module involving three-carbon compounds (M00002)
- PRPP biosynthesis, ribose-5P => PRPP (M00005)
- Pentose phosphate pathway, oxidative phase, glucose-6P => ribulose-5P (M00006)
- Glycolysis (Embden-Meyerhof pathway), glucose => pyruvate (M00001)
- Pentose phosphate pathway, non-oxidative phase, fructose-6P => ribose-5P (M00007)
- Citrate cycle (TCA cycle, Krebs cycle) (M00009)
- Glycine cleavage system (M00621)
- Pyruvate oxidation, pyruvate => acetyl-CoA (M00307)
